One subsystem of Lactobacillus amylovorus GRL1118 (Tjmoutinho/Lactobacillus), a genome-scale metabolic model of Lactobacillus amylovorus GRL1118: 3 reactions and 2 genes.
The model file names no subsystems; reactions are grouped by the subsystem or pathway that their identifiers have in BiGG, VMH, KEGG or MetaCyc, so a group may be only a fragment of its pathway.

1. trans-3-Chloro-2-propene-1-ol:NAD+ oxidoreductase, EC 1.1.1.1
   NAD + trans-3-Chloro-2-propene-1-ol ⇌ NADH + H+ + 3-Chloroallyl aldehyde  (cytosol)
   Genes: 695562_._4_._peg_._446

2. cis-3-Chloro-2-propene-1-ol:NAD+ oxidoreductase, EC 1.1.1.1
   NAD + cis-3-Chloro-2-propene-1-ol ⇌ NADH + H+ + cis-3-Chloroallyl aldehyde  (cytosol)
   Genes: 695562_._4_._peg_._446

3. dichloromethane chloride-lyase (adding H2O; chloride-hydrolysing; formaldehyde-forming), EC 4.5.1.3
   H2O + Dichloromethane ⇌ Formaldehyde + 2 H+ + 2 Cl-  (cytosol)
   Genes: 695562_._4_._peg_._632

Subsystem: Chloroalkane and chloroalkene degradation